Path2Models BMID000000140781: Aminoacyl-tRNA biosynthesis
Organism: Desulfobacterium autotrophicum (strain ATCC 43914 / DSM 3382 / HRM2)
25 reactions and 58 genes.
The model assigns no subsystems; reactions are grouped by the KEGG pathway of their KEGG reaction, so a group may be only a fragment of its pathway. Arrows are two-way because the pipeline did not curate directions.

- H(+) + phosphate + L-selenocysteinyl-tRNA(Sec) ⇌ selenophosphate + L-seryl-tRNA(Sec) in the intracellular. selenophosphate:L-seryl-tRNASec selenium transferase (EC 2.9.1.1), encoded by HRM2_35900 or MetaCyc_GHLR_3588_MONOMER.
- H(+) + ATP + L-serine + tRNA(Sec) ⇌ diphosphate(3-) + AMP + L-seryl-tRNA(Sec) in the intracellular. L-serine:tRNASec ligase (AMP-forming) (EC 6.1.1.11), encoded by HRM2_11070 or MetaCyc_GHLR_1107_MONOMER.
- ATP + L-glutamate + tRNA(Glu) ⇌ diphosphate(3-) + AMP + L-glutamyl-tRNA(Glu) in the intracellular. L-glutamate:tRNA(Glu) ligase (AMP-forming) (EC 6.1.1.17, 6.1.1.24), encoded by HRM2_31340 or MetaCyc_GHLR_3132_MONOMER.
- H2O + ATP + L-glutamine zwitterion + L-glutamyl-tRNA(Glu) ⇌ 2 H(+) + ADP + L-glutamate + Gln-tRNA(Gln) + phosphate in the intracellular. Glu-tRNA(Gln):L-glutamine amido-ligase(ADP-forming) (EC 6.3.5.7), encoded by HRM2_31420 or HRM2_31520 or HRM2_31530.
- H(+) + diphosphate(3-) + AMP + Gln-tRNA(Gln) ⇌ ATP + L-glutamine zwitterion + tRNA(Gln) in the intracellular. L-Glutamine:tRNA(Gln) ligase (AMP-forming) (EC 6.1.1.18), encoded by HRM2_23310 or MetaCyc_GHLR_2330_MONOMER.
- H2O + ATP + L-glutamine zwitterion + L-aspartyl-tRNA(Asn) ⇌ 2 H(+) + ADP + L-glutamate + Asn-tRNA(Asn) + phosphate in the intracellular. Asp-tRNA(Asn):L-glutamine amido-ligase (ADP-forming) (EC 6.3.5.6), encoded by HRM2_31420 or HRM2_31520 or HRM2_31530.
- H(+) + diphosphate(3-) + AMP + Asn-tRNA(Asn) ⇌ L-asparagine zwitterion + ATP + tRNA(Asn) in the intracellular. L-Asparagine:tRNA(Asn) ligase (AMP-forming) (EC 6.1.1.22), encoded by HRM2_06730 or MetaCyc_GHLR_673_MONOMER.
- H(+) + diphosphate(3-) + AMP + L-isoleucyl-tRNA(Ile) ⇌ L-isoleucine zwitterion + ATP + tRNA(Ile) in the intracellular. L-Isoleucine:tRNA(Ile) ligase (AMP-forming) (EC 6.1.1.5), encoded by HRM2_24890 or MetaCyc_GHLR_2488_MONOMER.
- H(+) + diphosphate(3-) + AMP + L-histidyl-tRNA(His) ⇌ L-histidine zwitterion + ATP + tRNA(His) in the intracellular. L-Histidine:tRNA(His) ligase (AMP-forming) (EC 6.1.1.21), encoded by HRM2_02540 or MetaCyc_GHLR_254_MONOMER.
- H(+) + diphosphate(3-) + AMP + L-phenylalanyl-tRNA(Phe) ⇌ ATP + tRNA(Phe) + L-phenylalanine in the intracellular. L-Phenylalanine:tRNA(Ala) ligase (AMP-forming) (EC 6.1.1.20), encoded by HRM2_04610 or HRM2_04620 or MetaCyc_GHLR_461_MONOMER or MetaCyc_GHLR_462_MONOMER.
- 2 H(+) + diphosphate(3-) + AMP + Arg-tRNA(Arg) ⇌ ATP + L-argininium(1+) + tRNA(Arg) in the intracellular. L-Arginine:tRNA(Arg) ligase (AMP-forming) (EC 6.1.1.19), encoded by HRM2_31550 or MetaCyc_GHLR_3153_MONOMER.
- H(+) + ATP + L-cysteine zwitterion + tRNA(Cys) ⇌ diphosphate(3-) + AMP + L-cysteinyl-tRNA(Cys) in the intracellular. L-Cysteine:tRNA(Cys) ligase (AMP-forming) (EC 6.1.1.16), encoded by HRM2_20130 or HRM2_23300 or HRM2_26740 or MetaCyc_GHLR_2012_MONOMER or MetaCyc_GHLR_2329_MONOMER or MetaCyc_GHLR_2673_MONOMER.
- H(+) + diphosphate(3-) + AMP + glycyl-tRNA(Gly) ⇌ glycine + ATP + tRNA(Gly) in the intracellular. glycine:tRNA(Gly) ligase (AMP-forming) (EC 6.1.1.14), encoded by HRM2_28130 or HRM2_28140 or MetaCyc_GHLR_2812_MONOMER or MetaCyc_GHLR_2813_MONOMER.
- ATP + L-aspartate(1-) + tRNA(Asp) ⇌ diphosphate(3-) + AMP + L-aspartyl-tRNA(Asn) in the intracellular. L-Aspartate:tRNA(Asp) ligase (AMP-forming) (EC 6.1.1.12, 6.1.1.23), encoded by HRM2_02550 or MetaCyc_GHLR_255_MONOMER.
- H(+) + diphosphate(3-) + AMP + L-seryl-tRNA(Ser) ⇌ ATP + L-serine + tRNA(Ser) in the intracellular. L-Serine:tRNA(Ser) ligase (AMP-forming) (EC 6.1.1.11), encoded by HRM2_11070 or MetaCyc_GHLR_1107_MONOMER.
- H(+) + diphosphate(3-) + AMP + Met-tRNA(Met) ⇌ ATP + L-methionine zwitterion + tRNA(Met) in the intracellular. L-Methionine:tRNAMet ligase (AMP-forming) (EC 6.1.1.10), encoded by HRM2_26810 or MetaCyc_GHLR_2680_MONOMER.
- H(+) + diphosphate(3-) + AMP + L-valyl-tRNA(Val) ⇌ L-valine zwitterion + ATP + tRNA(Val) in the intracellular. L-Valine:tRNAVal ligase (AMP-forming) (EC 6.1.1.9), encoded by HRM2_20900 or MetaCyc_GHLR_2089_MONOMER.
- H(+) + diphosphate(3-) + AMP + Ala-tRNA(Ala) ⇌ ATP + L-alanine zwitterion + tRNA(Ala) in the intracellular. L-Alanine:tRNA(Ala) ligase (AMP-forming) (EC 6.1.1.7), encoded by HRM2_27330 or MetaCyc_GHLR_2732_MONOMER or MetaCyc_GHLR_4050_MONOMER.
- H(+) + ATP + L-lysinium(1+) + MNXM95609 ⇌ diphosphate(3-) + AMP + L-lysyl-tRNA(Lys) in the intracellular. L-Lysine:tRNALys ligase (AMP-forming) (EC 6.1.1.6), encoded by HRM2_22380 or HRM2_31160 or MetaCyc_GHLR_2237_MONOMER or MetaCyc_GHLR_3114_MONOMER.
- H(+) + diphosphate(3-) + AMP + Leu-tRNA(Leu) ⇌ L-leucine zwitterion + ATP + tRNA(Leu) in the intracellular. L-Leucine:tRNA(Leu) ligase (AMP-forming) (EC 6.1.1.4), encoded by HRM2_27190 or MetaCyc_GHLR_2718_MONOMER.
- H(+) + diphosphate(3-) + AMP + L-threonyl-tRNA(Thr) ⇌ L-threonine zwitterion + ATP + tRNA(Thr) in the intracellular. L-Threonine:tRNA(Thr) ligase (AMP-forming) (EC 6.1.1.3), encoded by HRM2_37660 or MetaCyc_GHLR_791_MONOMER or MetaCyc_GHLR_3764_MONOMER.
- H(+) + diphosphate(3-) + AMP + L-tryptophyl-tRNA(Trp) ⇌ ATP + tRNA(Trp) + L-tryptophan zwitterion in the intracellular. L-Tryptophan -tRNA(Trp) ligase (AMP-forming) (EC 6.1.1.2), encoded by HRM2_22300 or MetaCyc_GHLR_2229_MONOMER.
- H(+) + diphosphate(3-) + AMP + L-tyrosyl-tRNA(Tyr) ⇌ ATP + L-tyrosine zwitterion + tRNA(Tyr) in the intracellular. L-Tyrosine:tRNA(Tyr) ligase (AMP-forming) (EC 6.1.1.1), encoded by HRM2_35120 or MetaCyc_GHLR_3510_MONOMER.
- H(+) + diphosphate(3-) + AMP + L-prolyl-tRNA(Pro) ⇌ L-proline + ATP + tRNA(Pro) in the intracellular. L-proline:tRNA(Pro) ligase (AMP-forming) (EC 6.1.1.15), encoded by HRM2_12280 or MetaCyc_GHLR_1228_MONOMER.
- (6S)-5,6,7,8-tetrahydrofolate + N-formylmethionyl-tRNA(fMet) ⇌ 10-formyltetrahydrofolate(2-) + Met-tRNA(Met) in the intracellular. 10-Formyltetrahydrofolate:L-methionyl-tRNA N-formyltransferase (EC 2.1.2.9), encoded by HRM2_27000.